AGORA2 Escherichia coli KTE87: Nucleotide sugar metabolism
Organism: Escherichia coli KTE87
7 reactions and 16 genes.

1. GTP:alpha-D-glucose-1-phosphate guanylyltransferase (AGPGT)
   D-Glucose 1-phosphate + GTP + H+ => GDP-glucose + Diphosphate  (cytosol)
   Genes: WP_001327873.1 or A1W7_RS17345 or WP_000011621.1 or A1W7_RS06595

2. CDP-3,6-dideoxy-D-glucose 2-epimerase (DDOGE)
   CDP-3,6-dideoxy-D-glucose <=> CDP-3,6-dideoxy-D-mannose  (cytosol)
   Genes: A1W7_RS02245 or WP_000866670.1

3. ADP:glucose-1-phosphate adenylyltransferase (G1PAT)
   ADP + D-Glucose 1-phosphate + H+ <=> ADP alpha-D-glucoside(2-) + phosphate  (cytosol)
   Genes: WP_001090357.1

4. Glucose-1-Phosphate Thymidylyltransferase (G1PTT), EC 2.7.7.24
   dTTP + D-Glucose 1-phosphate + H+ => dTDP-glucose(2-) + Diphosphate  (cytosol)
   Genes: A1W7_RS02230 or A1W7_RS19755 or WP_000676064.1 or A1W7_RS11645
   MetaNetX MNXR69063

5. DTDPglucose 4, 6-Dehydratase (TDPGDH), EC 4.2.1.46
   dTDP-glucose(2-) => dTDP-4-dehydro-6-deoxy-alpha-D-glucose(2-) + H2O  (cytosol)
   Genes: A1W7_RS02235 or WP_001226625.1
   MetaNetX MNXR5009

6. ADP:D-ribose-5-phosphate adenylyltransferase (R5PAT)
   ADP + H+ + alpha-D-Ribose 5-phosphate <=> ADPribose + phosphate  (cytosol)
   Genes: A1W7_RS06560

7. ATP:D-ribose-5-phosphate 1-phosphotransferase (R5PPT)
   ATP + alpha-D-Ribose 5-phosphate <=> ADP + H+ + D-Ribose 1,5-bisphosphate  (cytosol)
   Genes: A1W7_RS15645 or WP_000068076.1

Genes: WP_001327873.1, A1W7_RS17345, WP_000011621.1, A1W7_RS06595, A1W7_RS02245, WP_000866670.1, WP_001090357.1, A1W7_RS02230, A1W7_RS19755, WP_000676064.1, A1W7_RS11645, A1W7_RS06560, A1W7_RS15645, WP_000068076.1, A1W7_RS02235, WP_001226625.1